Lysine metabolism in an organism or community that the file does not name
Subsystem of Automatically generated model for Zebrafish-Muscle-wt - Zebrafish-Muscle-wt (SimonLammmm/ad-pd-retinoid), a genome-scale metabolic model of an organism or community that the file does not name. It holds 4 reactions.
The model file names no subsystems; reactions are grouped by the subsystem or pathway that their identifiers have in BiGG, VMH, KEGG or MetaCyc, so a group may be only a fragment of its pathway.

1. N6-(L-1,3-Dicarboxypropyl)-L-lysine:NADP+ oxidoreductase (L-lysine-forming) [mitochondria], EC 1.5.1.8
   Nicotinamide adenine dinucleotide phosphate - reduced + 2-Oxoglutarate + L-Lysine + H+ -> H2O + Nicotinamide adenine dinucleotide phosphate + L Saccharopine C11H19N2O6  (mitochondrial matrix)
   KEGG R00716

2. N6-(L-1,3-Dicarboxypropyl)-L-lysine:NADP+ oxidoreductase [mitochondria], EC 1.5.1.10, 1.5.1.9
   H2O + Nicotinamide adenine dinucleotide phosphate + L Saccharopine C11H19N2O6 -> Nicotinamide adenine dinucleotide phosphate - reduced + L-Glutamate + H+ + L 2 Aminoadipate 6 semialdehyde C6H11NO3  (mitochondrial matrix)
   KEGG R02315

3. L-2-Aminoadipate-6-semialdehyde:NAD+ 6-oxidoreductase [mitochondria], EC 1.2.1.31
   H2O + Nicotinamide adenine dinucleotide + L 2 Aminoadipate 6 semialdehyde C6H11NO3 -> Nicotinamide adenine dinucleotide - reduced + H+ + L 2 Aminoadipate C6H10NO4  (mitochondrial matrix)
   KEGG R03102

4. 2-oxoadipate dehydrogenase complex [mitochondria], EC 2.3.1.61, 1.8.1.4, 1.2.4.2
   Nicotinamide adenine dinucleotide + Coenzyme A + 2-Oxoadipate C6H6O5 -> Nicotinamide adenine dinucleotide - reduced + CO2 + H+ + Glutaryl-CoA  (mitochondrial matrix)
   KEGG R01933